Clostridium_sp_SS2_1 (ChildrenGutMicrobialGEMs): Arginine and proline metabolism
Organism: an organism that the file does not name
16 reactions.

reaction | equation | compartment | EC | gene rule | PMID
L-Arginine carboxy-lyase | H+ + L-Arginine → CO2 + Agmatine | cytosol | 4.1.1.19 | - | -
L-Proline:NAD+ 5-oxidoreductase | NAD + L-Proline ⇌ H+ + NADH + 1-Pyrroline-5-carboxylate | cytosol | 1.5.1.2 | - | -
L-Proline:NADP+ 5-oxidoreductase | NADP + L-Proline ⇌ H+ + NADPH + 1-Pyrroline-5-carboxylate | cytosol | 1.5.1.2 | - | -
N2-Acetyl-L-ornithine:2-oxoglutarate aminotransferase | 2-Oxoglutarate + N-Acetylornithine ⇌ L-Glutamate + 2-Acetamido-5-oxopentanoate | cytosol | 2.6.1.11 | - | -
ATP:L-glutamate 5-phosphotransferase | H+ + ATP + L-Glutamate ⇌ ADP + L-Glutamyl 5-phosphate | cytosol | 2.7.2.11 | - | -
L-Glutamate-5-semialdehyde:NADP+ 5-oxidoreductase (phosphorylationg) | NADPH + L-Glutamyl 5-phosphate → Phosphate + NADP + L-Glutamate5-semialdehyde | cytosol | 1.2.1.41 | - | -
L-glutamate 5-semialdehyde dehydratase (spontaneous) | L-Glutamate5-semialdehyde → H+ + H2O + 1-Pyrroline-5-carboxylate | cytosol | - | unknown gene | -
Acetyl-CoA:L-glutamate N-acetyltransferase | Acetyl-CoA + L-Glutamate → H+ + CoA + N-Acetyl-L-glutamate | cytosol | 2.3.1.1 | - | -
N2-Acetyl-L-ornithine:L-glutamate N-acetyltransferase | L-Glutamate + N-Acetylornithine ⇌ Ornithine + N-Acetyl-L-glutamate | cytosol | 2.3.1.35 | - | -
L-Ornithine carboxy-lyase | H+ + Ornithine → CO2 + Putrescine | cytosol | 4.1.1.17 | - | -
Carbamoyl-phosphate:L-ornithine carbamoyltransferase | Carbamoylphosphate + Ornithine ⇌ 2 H+ + Phosphate + Citrulline | cytosol | 2.1.3.3 | - | -
ATP:N-acetyl-L-glutamate 5-phosphotransferase | H+ + ATP + N-Acetyl-L-glutamate ⇌ ADP + n-acetylglutamyl-phosphate | cytosol | 2.7.2.8 | - | -
N-Acetyl-L-glutamate-5-semialdehyde:NADP+ 5-oxidoreductase | Phosphate + NADP + 2-Acetamido-5-oxopentanoate ⇌ NADPH + n-acetylglutamyl-phosphate | cytosol | 1.2.1.38 | - | -
Urea-1-carboxylate amidohydrolase | 3 H+ + H2O + Allophanate → 2 CO2 + 2 NH3 | cytosol | 3.5.1.54 | - | -
4-Aminobutyraldehyde:NAD+ oxidoreductase | H2O + NADP + 4-Aminobutanal → 2 H+ + NADPH + GABA | cytosol | 1.2.1.3 | - | -
4-aminobutanal:NAD+ 1-oxidoreductase | H2O + NAD + 4-Aminobutanal → 2 H+ + NADH + GABA | cytosol | 1.2.1.- | - | -